Glycerophospholipid metabolism in Prevotellaceae bacterium CIM:MAG 724 (metagenomic species pangenome msp_0535)
Subsystem of Gut microbiome atlas model msp_0535, a genome-scale metabolic model of Prevotellaceae bacterium CIM:MAG 724 (metagenomic species pangenome msp_0535). It holds 10 reactions.
The model file names no subsystems; reactions are grouped by the subsystem or pathway that their identifiers have in BiGG, VMH, KEGG or MetaCyc, so a group may be only a fragment of its pathway.

1. sn-Glycerol-3-phosphate:NAD+ 2-oxidoreductase (rxn00611), EC 1.1.1.8, 1.1.1.94, 1.1.1.261
   NADH + H+ + Glycerone-phosphate => NAD + Glycerol-3-phosphate  (cytosol)

2. sn-Glycero-3-phosphocholine glycerophosphohydrolase (rxn00758), EC 3.1.4.2, 3.1.4.46
   H2O + Glycerophosphocholine => Glycerol-3-phosphate + Choline  (cytosol)

3. sn-Glycero-3-phosphoethanolamine glycerophosphohydrolase (rxn01073), EC 3.1.4.2, 3.1.4.46
   H2O + Glycerophosphoethanolamine => Glycerol-3-phosphate + Aminoethanol  (cytosol)

4. CTP:phosphatidate cytidyltransferase (rxn06043), EC 2.7.7.41
   CTP + 1,2-diacyl-sn-glycerol 3-phosphate <=> PPi + CDP-diacylglycerol  (cytosol)

5. Phsophatidyl-L-serine carboxy-lyase (rxn06090), EC 4.1.1.65
   H+ + ps_BS => CO2 + Phosphatidylethanolamine  (cytosol)

6. rxn06233, EC 1.1.1.101
   NADPH + H+ + Acylglycerone phosphate => NADP + 1-Acyl-sn-glycerol 3-phosphate  (cytosol)

7. cardiolipin synthase (rxn07267), EC 2.7.8.-
   2 Phosphatidylglycerol <=> Glycerol + Cardiolipin  (cytosol)

8. S-Adenosyl-L-methionine:ethanolamine-phosphate N-methyltransferase (rxn01478), EC 2.1.1.103
   S-Adenosyl-L-methionine + Phosphoethanolamine => S-Adenosyl-homocysteine + H+ + N-Methylethanolamine phosphate  (cytosol)

9. S-Adenosyl-L-methionine:phosphodimethylethanolamine (rxn04682), EC 2.1.1.103
   S-Adenosyl-homocysteine + H+ + Phosphocholine => S-Adenosyl-L-methionine + Phosphodimethylethanolamine  (cytosol)

10. S-Adenosyl-L-methionine:methylethanolamine phosphate (rxn04681), EC 2.1.1.103
   S-Adenosyl-L-methionine + N-Methylethanolamine phosphate => S-Adenosyl-homocysteine + H+ + Phosphodimethylethanolamine  (cytosol)